SRR9220487.asm1 (Gibbons-Lab/2021_microbiome_course_data): Amino Acid Metabolism
Organism: an organism or community that the file does not name
44 reactions and 20 genes.
The model file names no subsystems; reactions are grouped by the subsystem or pathway that their identifiers have in BiGG, VMH, KEGG or MetaCyc, so a group may be only a fragment of its pathway.

reaction | equation | compartment | EC | gene rule | PMID
2 methylbutanal dehydrogenase acid forming | 2 methylbutyraldehyde + H2O + NAD+ <-> 2 methyl butanoic acid + 2 H+ + NADH | cytosol | - | - | -
Acetolactate synthase | (S)-2-Acetolactate + Thiamine diphosphate <-> Hydroxy ethyl Thiamin diphosphate + Pyruvate | cytosol | 2.2.1.6 | k141_94_4 | -
O3-Acetyl-L-serine acetate-lyase (adding hydrogen sulfide) | O-Acetyl-L-serine + Reduced thioredoxin + Thiosulfate -> Acetate + L-Cysteine + Sulfite + Oxidized thioredoxin + H+ | cytosol | - | k141_122_11 | -
Aspartate transaminase | 2-Oxoglutarate + L-Cysteine -> L-Glutamate + Mercaptopyruvate | cytosol | - | k141_45_94 | -
Aminopeptidase | Ala L glu L + H2O <-> L-Alanine + L-Glutamate | cytosol | - | k141_45_13 | -
L-alanine dehydrogenase | L-Alanine + H2O + NAD+ -> H+ + NADH + Ammonium + Pyruvate | cytosol | 1.4.1.1 | k141_91_113 | -
Aminopeptidase | Ala-Gln + H2O <-> L-Alanine + L-Glutamine | cytosol | - | k141_45_13 | -
Aminopeptidase | Ala L asp L + H2O <-> L-Alanine + L-Aspartate | cytosol | - | k141_45_13 | -
Aminopeptidase | H2O + H+ + Met L ala L C8H16N2O3S <-> L-Alanine + L-Methionine | cytosol | - | k141_45_13 | -
Aminopeptidase | Ala-L-Thr-L + H2O <-> L-Alanine + L-Threonine | cytosol | - | k141_45_13 | -
Aminopeptidase | L-alanylglycine + H2O <-> L-Alanine + Glycine | cytosol | - | k141_45_13 | -
Aminopeptidase | Ala-Leu + H2O <-> L-Alanine + L-Leucine | cytosol | - | k141_45_13 | -
Aminopeptidase | Ala-His + H2O <-> L-Alanine + L-Histidine | cytosol | - | k141_45_13 | -
Gly-Leu aminopeptidase | Gly-Leu + H2O <-> Glycine + L-Leucine + H+ | cytosol | - | k141_45_13 | -
Aminopeptidase | Gly asn L + H2O <-> L-Asparagine + Glycine | cytosol | - | k141_45_13 | -
Aminopeptidase | Gly asp L + H2O <-> L-Aspartate + Glycine | cytosol | - | k141_45_13 | -
Aminopeptidase | Gly-Gln + H2O <-> L-Glutamine + Glycine | cytosol | - | k141_45_13 | -
Carbamoyl-phosphate synthase (glutamine-hydrolysing) | 2 ATP + L-Glutamine + H2O + Bicarbonate -> 2 ADP + Carbamoyl phosphate + L-Glutamate + 2 H+ + Phosphate | cytosol | - | k141_51_104 and k141_51_105 | -
Ornithine carbamoyltransferase | Carbamoyl phosphate + Ornithine <-> L-Citrulline + H+ + Phosphate | cytosol | - | k141_24_133 | -
Aminopeptidase | Gly glu L + H2O <-> L-Glutamate + Glycine | cytosol | - | k141_45_13 | -
Aminopeptidase | Gly-Met + H2O <-> Glycine + L-Methionine | cytosol | - | k141_45_13 | -
Gly-Cys aminopeptidase | Gly-Cys + H2O <-> L-Cysteine + Glycine + H+ | cytosol | - | k141_45_13 | -
Gly-Phe aminopeptidase | Gly-Phe + H2O <-> Glycine + L-Phenylalanine + H+ | cytosol | - | k141_45_13 | -
Gly-Try aminopeptidase | Gly-Tyr + H2O <-> Glycine + L-Tyrosine + H+ | cytosol | - | k141_45_13 | -
Threonine phosphotransferase | O-Phospho-L-serine + L-Threonine -> L-Serine + L-Threonine O-3-phosphate | cytosol | - | k141_53_90 | -
Aminopeptidase | Gly pro L C7H12N2O3 + H2O -> Glycine + H+ + L-Proline | cytosol | - | k141_45_13 | -
Proline oxidase (L-proline, NADP) | NADP+ + L-Proline -> 1-Pyrroline-5-carboxylate + 2 H+ + NADPH | cytosol | 1.5.1.2 | k141_25_31 | -
Aminopeptidase | H2O + Proline-histidine-glutamine tripeptide -> L-Glutamate + L-Histidine + L-Proline | cytosol | - | k141_45_13 | -
Aminopeptidase | H2O + Lysine-glutamine-glycine tripeptide -> L-Glutamate + Glycine + L-Lysine | cytosol | - | k141_45_13 | -
Aminopeptidase | Glycine-glycine-glutamine tripeptide + H2O -> L-Glutamine + 2 Glycine | cytosol | - | k141_45_13 | -
Aminopeptidase | H2O + Serine-glutamine-glycine tripeptide -> L-Glutamate + Glycine + L-Serine | cytosol | - | k141_45_13 | -
Aspartate-semialdehyde dehydrogenase | 4-Phospho-L-aspartate + NADPH + H+ <-> L-Aspartate 4-semialdehyde + NADP+ + Phosphate | cytosol | - | k141_45_65 | -
Cystathionine gamma-lyase | O-Acetyl-L-serine + L-Homocysteine -> Acetate + L-Cystathionine + H+ | cytosol | - | k141_18_7 | -
3-dehydroquinate synthase | 2-Dehydro-3-deoxy-D-arabino-heptonate 7-phosphate -> 3-Dehydroquinate + Phosphate | cytosol | - | k141_53_100 | -
Homocitrate synthase | Acetyl-CoA + 2-Oxoglutarate + H2O + 2 H+ -> CoA + 2 Hydroxybutane 1 2 4 tricarboxylate C7H7O7 | cytosol | - | k141_51_63 | -
L-Histidinol NAD oxidoreductase | L-Histidinol + NAD+ -> H+ + L-Histidinal + NADH | cytosol | - | k141_32_120 | -
L-Histidinal NAD oxidoreductase | H2O + L-Histidinal + NAD+ -> 2 H+ + L-Histidine + NADH | cytosol | - | k141_32_120 | -
5-methyltetrahydropteroyltriglutamate methyltransferase | S-Adenosyl-L-homocysteine + H+ + 5 Methyltetrahydropteroyltri L glutamate C25H36N8O12 <-> S-Adenosyl-L-methionine + Tetrahydropteroyltri L glutamate C24H34N8O12 | cytosol | - | k141_94_62 | -
Phosphoribosyl-ATP pyrophosphatase | H2O + 1-(5-Phosphoribosyl)-ATP -> Diphosphate + 1-(5-Phosphoribosyl)-AMP + H+ | cytosol | - | k141_32_126 | -
3-phosphoshikimate 1-carboxyvinyltransferase | Phosphoenolpyruvate + Shikimate 5-phosphate <-> 5-O-(1-Carboxyvinyl)-3-phosphoshikimate + Phosphate | cytosol | - | k141_99_26 | -
2 oxobutanoyl coa phosphotransacetylation | 2-Methylbutanoyl-CoA + Phosphate -> 2 methylbutanoyl p + CoA | cytosol | - | k141_45_87 | -
2 methylbutanoyl p acyl kinase | 2 methylbutanoyl p + ADP -> 2 methyl butanoic acid + ATP | cytosol | - | k141_45_88 | -
PUTA3 | L-Glutamate 5-semialdehyde + H2O + NAD+ -> L-Glutamate + 2 H+ + NADH | cytosol | 1.2.1.88, 1.5.1.12 | k141_25_31 | -
Phosphoserine:homoserine phosphotransferase | L-Homoserine + O-Phospho-L-serine -> O-Phospho-L-homoserine + L-Serine | cytosol | - | k141_53_90 | -